Path2Models BMID000000141792: Pentose phosphate pathway
Organism: Rhodococcus equi (strain 103S)
26 reactions and 49 genes.
The model assigns no subsystems; reactions are grouped by the KEGG pathway of their KEGG reaction, so a group may be only a fragment of its pathway. Arrows are two-way because the pipeline did not curate directions.

1. D-fructose-1,6-bisphosphate D-glyceraldehyde-3-phosphate-lyase (glycerone-phosphate-forming), EC 4.1.2.13
   D-fructofuranose 1,6-bisphosphate(4-) <-> D-glyceraldehyde 3-phosphate + glycerone phosphate  (intracellular)
   Genes: REQ_39720 or MetaCyc_GHKP_350_MONOMER or MetaCyc_GHKP_614_MONOMER or MetaCyc_GHKP_1761_MONOMER or MetaCyc_GHKP_3850_MONOMER or MetaCyc_GHKP_4094_MONOMER or MetaCyc_GHKP_4179_MONOMER or MetaCyc_GHKP_4193_MONOMER or MetaCyc_GHKP_4435_MONOMER

2. 2-deoxy-D-ribose-5-phosphate acetaldehyde-lyase (D-glyceraldehyde-3-phosphate-forming), EC 4.1.2.4
   D-glyceraldehyde 3-phosphate + acetaldehyde <-> 2-deoxy-D-ribofuranose 5-phosphate(2-)  (intracellular)
   Genes: REQ_38100 or MetaCyc_GHKP_3693_MONOMER

3. R02750, EC 2.7.1.15
   H(+) + 2-deoxy-D-ribofuranose 5-phosphate(2-) + ADP <-> ATP + Deoxyribose  (intracellular)
   Genes: REQ_19940 or REQ_29720

4. 2-deoxy-D-ribose 1-phosphate 1,5-phosphomutase, EC 5.4.2.7
   2-deoxy-alpha-D-ribose 1-phosphate(2-) <-> 2-deoxy-D-ribofuranose 5-phosphate(2-)  (intracellular)
   Genes: MetaCyc_GHKP_3308_MONOMER

5. Sedoheptulose-7-phosphate:D-glyceraldehyde-3-phosphate glycolaldehyde transferase, EC 2.2.1.1
   sedoheptulose 7-phosphate(2-) + D-glyceraldehyde 3-phosphate <-> D-xylulose 5-phosphate(2-) + D-ribose 5-phosphate  (intracellular)
   Genes: REQ_22160 or MetaCyc_GHKP_2142_MONOMER

6. ATP:D-ribose-5-phosphate diphosphotransferase, EC 2.7.6.1
   H(+) + AMP + 5-phosphoribosyl diphosphate <-> ATP + D-ribose 5-phosphate  (intracellular)
   Genes: REQ_12530 or MetaCyc_GHKP_1212_MONOMER

7. ATP:D-ribose 5-phosphotransferase, EC 2.7.1.15
   H(+) + ADP + D-ribose 5-phosphate <-> ATP + beta-D-ribose  (intracellular)
   Genes: REQ_19940 or REQ_29720

8. D-ribose-5-phosphate aldose-ketose-isomerase, EC 5.3.1.20, 5.3.1.6
   D-ribulose 5-phosphate(2-) <-> D-ribose 5-phosphate  (intracellular)
   Genes: REQ_30090 or MetaCyc_GHKP_2906_MONOMER

9. D-Ribose 1,5-phosphomutase, EC 5.4.2.2, 5.4.2.7
   alpha-D-ribose 1-phosphate(2-) <-> D-ribose 5-phosphate  (intracellular)
   Genes: REQ_32340

10. D-Ribulose-5-phosphate 3-epimerase, EC 5.1.3.1
   D-xylulose 5-phosphate(2-) <-> D-ribulose 5-phosphate(2-)  (intracellular)
   Genes: REQ_21910 or MetaCyc_GHKP_2117_MONOMER

11. 6-phospho-D-gluconate:NADP+ 2-oxidoreductase (decarboxylating), EC 1.1.1.-, 1.1.1.44
   CO(2) + D-ribulose 5-phosphate(2-) + NADPH <-> 6-phosphonatooxy-D-gluconate + NADP(+)  (intracellular)
   Genes: REQ_00030 or REQ_24220 or MetaCyc_GHKP_3_MONOMER or MetaCyc_GHKP_880_MONOMER or MetaCyc_GHKP_1322_MONOMER or MetaCyc_GHKP_2338_MONOMER

12. 6-Phospho-D-glucono-1,5-lactone lactonohydrolase, EC 3.1.1.31
   H2O + 6-O-phosphono-D-glucono-1,5-lactone <-> H(+) + 6-phosphonatooxy-D-gluconate  (intracellular)
   Genes: REQ_22120 or MetaCyc_GHKP_2138_MONOMER

13. ATP:D-Gluconate 6-phosphotransferase, EC 2.7.1.12
   H(+) + 6-phosphonatooxy-D-gluconate + ADP <-> ATP + D-gluconate  (intracellular)
   Genes: REQ_45530 or MetaCyc_GHKP_4407_MONOMER

14. D-Glucono-1,5-lactone lactonohydrolase, EC 3.1.1.17
   H2O + D-glucono-1,5-lactone <-> H(+) + D-gluconate  (intracellular)

15. D-glucose-6-phosphate:NADP+ 1-oxidoreductase, EC 1.1.1.49
   H(+) + 6-O-phosphono-D-glucono-1,5-lactone + NADPH <-> NADP(+) + beta-D-glucose 6-phosphate(2-)  (intracellular)
   Genes: REQ_22140 or MetaCyc_GHKP_2139_MONOMER

16. alpha-D-Glucose 6-phosphate ketol-isomerase, EC 5.1.3.15, 5.3.1.9
   alpha-D-glucose 6-phosphate(2-) <-> beta-D-glucose 6-phosphate(2-)  (intracellular)
   Genes: REQ_11290

17. beta-D-Glucose:NADP+ 1-oxoreductase, EC 1.1.1.119, 1.1.1.47
   H(+) + D-glucono-1,5-lactone + NADPH <-> beta-D-glucose + NADP(+)  (intracellular)
   Genes: MetaCyc_GHKP_4527_MONOMER

18. D-glyceraldehyde 3-phosphate:NADP+ oxidoreductase, EC 1.2.1.9
   H2O + NADP(+) + D-glyceraldehyde 3-phosphate <-> 2 H(+) + 3-phospho-D-glycerate + NADPH  (intracellular)
   Genes: MetaCyc_GHKP_4465_MONOMER

19. D-Fructose 6-phosphate:D-glyceraldehyde-3-phosphate glycolaldehyde transferase, EC 2.2.1.1
   D-xylulose 5-phosphate(2-) + D-erythrose 4-phosphate(2-) <-> D-glyceraldehyde 3-phosphate + beta-D-fructofuranose 6-phosphate(2-)  (intracellular)
   Genes: REQ_22160 or MetaCyc_GHKP_2142_MONOMER

20. sedoheptulose-7-phosphate:D-glyceraldehyde-3-phosphate glyceronetransferase, EC 2.2.1.2
   D-erythrose 4-phosphate(2-) + beta-D-fructofuranose 6-phosphate(2-) <-> sedoheptulose 7-phosphate(2-) + D-glyceraldehyde 3-phosphate  (intracellular)
   Genes: REQ_22150 or MetaCyc_GHKP_2141_MONOMER or MetaCyc_GHKP_2142_MONOMER

21. D-Xylulose 5-phosphate D-glyceraldehyde-3-phosphate-lyase (adding phosphate; acetyl-phosphate-forming), EC 4.1.2.22, 4.1.2.9
   H2O + acetyl phosphate(2-) + D-glyceraldehyde 3-phosphate <-> D-xylulose 5-phosphate(2-) + phosphate  (intracellular)
   Genes: MetaCyc_GHKP_2114_MONOMER

22. ATP:D-fructose-6-phosphate 1-phosphotransferase, EC 2.7.1.11
   H(+) + D-fructofuranose 1,6-bisphosphate(4-) + ADP <-> ATP + beta-D-fructofuranose 6-phosphate(2-)  (intracellular)
   Genes: REQ_15220 or REQ_31560 or REQ_13120 or MetaCyc_GHKP_1463_MONOMER or MetaCyc_GHKP_3047_MONOMER

23. D-Fructose-1,6-bisphosphate 1-phosphohydrolase, EC 3.1.3.11
   H2O + D-fructofuranose 1,6-bisphosphate(4-) <-> beta-D-fructofuranose 6-phosphate(2-) + phosphate  (intracellular)
   Genes: REQ_13120 or REQ_15220 or REQ_31560 or MetaCyc_GHKP_1265_MONOMER

24. alpha-D-Glucose 6-phosphate ketol-isomerase, EC 5.3.1.9
   beta-D-fructofuranose 6-phosphate(2-) <-> alpha-D-glucose 6-phosphate(2-)  (intracellular)
   Genes: REQ_11290 or MetaCyc_GHKP_1089_MONOMER

25. ADP:D-fructose-6-phosphate 1-phosphotransferase, EC 2.7.1.146
   H(+) + AMP + D-fructofuranose 1,6-bisphosphate(4-) <-> ADP + beta-D-fructofuranose 6-phosphate(2-)  (intracellular)
   Genes: REQ_13120 or REQ_15220 or REQ_31560

26. ATP:(R)-glycerate 2-phosphotransferase, EC 2.7.1.165, 2.7.1.31
   H(+) + 2-phospho-D-glycerate + ADP <-> D-glycerate + ATP  (intracellular)
   Genes: MetaCyc_GHKP_2730_MONOMER

Genes: REQ_39720, MetaCyc_GHKP_350_MONOMER, MetaCyc_GHKP_614_MONOMER, MetaCyc_GHKP_1761_MONOMER, MetaCyc_GHKP_3850_MONOMER, MetaCyc_GHKP_4094_MONOMER, MetaCyc_GHKP_4179_MONOMER, MetaCyc_GHKP_4193_MONOMER, MetaCyc_GHKP_4435_MONOMER, REQ_15220, REQ_31560, REQ_13120, MetaCyc_GHKP_1463_MONOMER, MetaCyc_GHKP_3047_MONOMER, MetaCyc_GHKP_1265_MONOMER, REQ_11290, MetaCyc_GHKP_1089_MONOMER, REQ_19940, REQ_29720, REQ_38100, MetaCyc_GHKP_3693_MONOMER, REQ_12530, MetaCyc_GHKP_1212_MONOMER, REQ_22160, MetaCyc_GHKP_2142_MONOMER, REQ_30090, MetaCyc_GHKP_2906_MONOMER, REQ_21910, MetaCyc_GHKP_2117_MONOMER, REQ_00030, REQ_24220, MetaCyc_GHKP_3_MONOMER, MetaCyc_GHKP_880_MONOMER, MetaCyc_GHKP_1322_MONOMER, MetaCyc_GHKP_2338_MONOMER, REQ_22120, MetaCyc_GHKP_2138_MONOMER, REQ_22140, MetaCyc_GHKP_2139_MONOMER, REQ_45530, MetaCyc_GHKP_4407_MONOMER, REQ_22150, MetaCyc_GHKP_2141_MONOMER, REQ_32340, MetaCyc_GHKP_3308_MONOMER, MetaCyc_GHKP_4527_MONOMER, MetaCyc_GHKP_4465_MONOMER, MetaCyc_GHKP_2114_MONOMER, MetaCyc_GHKP_2730_MONOMER